Methionine and cysteine metabolism in Blautia nov ERR1022378
Subsystem of AGORA2 Blautia nov ERR1022378, a genome-scale metabolic model of Blautia nov ERR1022378, version 2.01. It holds 17 reactions and 15 genes.

1. S-adenosylhomocysteine nucleosidase reversible, EC 3.2.2.9
   S-Adenosyl-L-homocysteine + Water <-> Adenine + S-Ribosyl-L-homocysteine  (cytosol)
   Genes: (ERR1022378.contigs.RAST.CDS.2440 or ERR1022378.contigs.RAST.CDS.3437) and (ERR1022378.contigs.RAST.CDS.3437 or ERR1022378.contigs.RAST.CDS.2440)
   MetaNetX MNXR579

2. S-ribosylhomocysteine cleavage enzyme, EC 4.4.1.21
   S-Ribosyl-L-homocysteine -> 4,5-dihydroxy-2,3-pentanedione + L-homocysteine  (cytosol)
   Genes: ERR1022378.contigs.RAST.CDS.1214
   MetaNetX MNXR4623

3. O-Acetyl-L-homoserine acetate-lyase, EC 2.5.1.49
   O-Acetyl-L-homoserine + Reduced thioredoxin + thiosulfate(2-) <-> Acetate + proton + L-homocysteine + Sulfite + Oxidized thioredoxin  (cytosol)
   Genes: ERR1022378.contigs.RAST.CDS.3150
   MetaNetX MNXR93985

4. cysteine synthase (Thiosulfate), EC 2.5.1.47
   O-Acetyl-L-serine + Reduced thioredoxin + thiosulfate(2-) <-> Acetate + L-cysteine + proton + Sulfite + Oxidized thioredoxin  (cytosol)
   Genes: ERR1022378.contigs.RAST.CDS.624 or ERR1022378.contigs.RAST.CDS.1145
   MetaNetX MNXR82091

5. Cysteine Desulfhydrase, EC 4.4.1.1
   L-cysteine + Water -> Hydrogen sulfide + Ammonium + Pyruvate  (cytosol)
   Genes: ERR1022378.contigs.RAST.CDS.367
   MetaNetX MNXR82085

6. O-acetylhomoserine (thiol)-lyase, EC 2.5.1.49
   O-Acetyl-L-homoserine + Hydrogen sulfide -> Acetate + proton + L-homocysteine  (cytosol)
   Genes: ERR1022378.contigs.RAST.CDS.3150
   MetaNetX MNXR30666

7. 5-MethyltetrahydrofolateL-homocysteine S-methyltransferase, EC 2.1.1.13
   5-Methyltetrahydrofolate + L-homocysteine <-> proton + L-methionine + 5,6,7,8-Tetrahydrofolate  (cytosol)
   Genes: ERR1022378.contigs.RAST.CDS.979
   MetaNetX MNXR3495

8. Methionine Adenosyltransferase, EC 2.5.1.6
   ATP + Water + L-methionine -> S-Adenosyl-L-methionine + hydrogenphosphate + Diphosphate  (cytosol)
   Genes: ERR1022378.contigs.RAST.CDS.2947 or ERR1022378.contigs.RAST.CDS.3580
   Rhea 21083; KEGG R00177; MetaNetX MNXR101407

9. cysteine synthase, EC 2.5.1.47
   O-Acetyl-L-serine + Hydrogen sulfide -> Acetate + L-cysteine + proton  (cytosol)
   Genes: ERR1022378.contigs.RAST.CDS.624 or ERR1022378.contigs.RAST.CDS.1145
   MetaNetX MNXR30965

10. O-Acetyl-L-homoserine succinate-lyase (adding cysteine), EC 2.5.1.48
   O-Acetyl-L-homoserine + L-cysteine -> Acetate + L-cystathionine + proton  (cytosol)
   Genes: ERR1022378.contigs.RAST.CDS.368
   MetaNetX MNXR79604

11. cystathionine b-lyase, EC 4.4.1.8
   L-cystathionine + Water -> L-homocysteine + Ammonium + Pyruvate  (cytosol)
   Genes: ERR1022378.contigs.RAST.CDS.367
   MetaNetX MNXR93712

12. O-succinylhomoserine lyase reversible, EC 4.2.99.9
   L-cysteine + O-Succinyl-L-homoserine <-> L-cystathionine + proton + Succinate  (cytosol)
   Genes: ERR1022378.contigs.RAST.CDS.368
   MetaNetX MNXR15065

13. O-succinylhomoserine lyase (H2S), irreversible, EC 4.2.99.9
   Hydrogen sulfide + O-Succinyl-L-homoserine -> proton + L-homocysteine + Succinate  (cytosol)
   Genes: ERR1022378.contigs.RAST.CDS.3150
   MetaNetX MNXR32404

14. homoserine O-succinyltransferase, EC 2.3.1.46
   L-homoserine + Succinyl-CoA -> Coenzyme A + O-Succinyl-L-homoserine  (cytosol)
   Genes: ERR1022378.contigs.RAST.CDS.1186
   MetaNetX MNXR3051

15. O-succinylhomoserine lyase (elimination)
   Water + O-Succinyl-L-homoserine -> 2-Oxobutanoate + proton + Ammonium + Succinate  (cytosol)
   Genes: ERR1022378.contigs.RAST.CDS.368

16. Serine acetyltransferase (EC 2.3.1.30)
   Acetyl-CoA + L-serine -> O-Acetyl-L-serine + Coenzyme A  (cytosol)
   Genes: ERR1022378.contigs.RAST.CDS.1470
   MetaNetX MNXR4808

17. L-Serine Ammonia-Lyase Ec:4.3.1.17
   L-serine -> Ammonium + Pyruvate  (cytosol)
   Genes: ERR1022378.contigs.RAST.CDS.3447 and ERR1022378.contigs.RAST.CDS.3446
   MetaNetX MNXR84190

Genes: ERR1022378.contigs.RAST.CDS.2440, ERR1022378.contigs.RAST.CDS.3437, ERR1022378.contigs.RAST.CDS.3150, ERR1022378.contigs.RAST.CDS.367, ERR1022378.contigs.RAST.CDS.624, ERR1022378.contigs.RAST.CDS.1145, ERR1022378.contigs.RAST.CDS.1186, ERR1022378.contigs.RAST.CDS.2947, ERR1022378.contigs.RAST.CDS.3580, ERR1022378.contigs.RAST.CDS.368, ERR1022378.contigs.RAST.CDS.979, ERR1022378.contigs.RAST.CDS.1214, ERR1022378.contigs.RAST.CDS.1470, ERR1022378.contigs.RAST.CDS.3447, ERR1022378.contigs.RAST.CDS.3446